bin95.mdl (vicru93/Community-scale-metabolic-modelling-in-AD): Ubiquinone and other terpenoid-quinone biosynthesis
Organism: an organism or community that the file does not name
8 reactions.
The model file names no subsystems; reactions are grouped by the subsystem or pathway that their identifiers have in BiGG, VMH, KEGG or MetaCyc, so a group may be only a fragment of its pathway.

reaction | equation | compartment | EC | gene rule | PMID
rxn00527_c0: L-Tyrosine:2-oxoglutarate aminotransferase | L-Glutamate + p-hydroxyphenylpyruvate → 2-Oxoglutarate + L-Tyrosine | cytosol | 2.6.1.5, 2.6.1.1, 2.6.1.9, 2.6.1.57 | - | -
rxn03893_c0: all-trans-octaprenyl-diphosphate:4-hydroxybenzoate 3-octaprenyltransferase | 4-Hydroxybenzoate + Farnesylfarnesylgeraniol → 3-Octaprenyl-4-hydroxybenzoate + PPi + H+ | cytosol | 2.5.1.-, 2.5.1.39 | - | -
rxn03393_c0: 3-octaprenyl-4-hydroxybenzoate carboxy-lyase | H+ + 3-Octaprenyl-4-hydroxybenzoate → CO2 + 2-Octaprenylphenol | cytosol | 4.1.1.- | - | -
rxn01258_c0: Chorismate hydroxymutase | Chorismate → Isochorismate | cytosol | 5.4.99.6, 5.4.4.2 | - | -
rxn02832_c0: (1R,6R)-6-hydroxy-2-succinylcyclohexa-2,4-diene-1-carboxylate hydrolyase (2-succinylbenzoate-forming) | SHCHC → H2O + Succinylbenzoate | cytosol | 4.2.1.113 | - | -
rxn02831_c0: O-Succinylbenzoate:CoA ligase (AMP-forming) | Succinylbenzoate + ATP + CoA → PPi + AMP + H+ + Succinylbenzoyl-CoA | cytosol | 6.2.1.26 | - | -
rxn02898_c0: O-Succinylbenzoyl-CoA 1,4-dihydroxy-2-naphthoate-lyase | Succinylbenzoyl-CoA → CoA + 1-4-Dihydroxy-2-naphthoate | cytosol | 4.1.3.36 | - | -
rxn03395_c0: S-adenosyl-L-methionine:3-(all-trans-octaprenyl)benzene-1,2-diol 2-O-methyltransferase | S-Adenosyl-L-methionine + 2-Octaprenyl-6-hydroxyphenol → S-Adenosyl-homocysteine + H+ + 2-Octaprenyl-6-methoxyphenol | cytosol | 2.1.1.222 | - | -